# Cardiolipin Biosynthesis CL(12:0/14:0/i-14:0/a-15:0) (PW191856)

Organism: Homo sapiens
Category: Metabolic

## Summary
Cardiolipin (CL) is an important component of the inner mitochondrial membrane where it constitutes about 20% of the total lipid composition. It is essential for the optimal function of numerous enzymes that are involved in mitochondrial energy metabolism (Wikipedia). Cardiolipin biosynthesis occurs mainly in the mitochondria, but there also exists an alternative synthesis route for CDP-diacylglycerol that takes place in the endoplasmic reticulum. This second route may supplement this pathway. All membrane-localized enzymes are coloured dark green in the image. First, dihydroxyacetone phosphate (or glycerone phosphate) from glycolysis is used by the cytosolic enzyme glycerol-3-phosphate dehydrogenase [NAD(+)] to synthesize sn-glycerol 3-phosphate. Second, the mitochondrial outer membrane enzyme glycerol-3-phosphate acyltransferase esterifies an acyl-group to the sn-1 position of sn-glycerol 3-phosphate to form 1-acyl-sn-glycerol 3-phosphate (lysophosphatidic acid or LPA). Third, the enzyme 1-acyl-sn-glycerol-3-phosphate acyltransferase converts LPA into phosphatidic acid (PA or 1,2-diacyl-sn-glycerol 3-phosphate) by esterifying an acyl-group to the sn-2 position of the glycerol backbone. PA is then transferred to the inner mitochondrial membrane to continue cardiolipin synthesis. Fourth, magnesium-dependent phosphatidate cytidylyltransferase catalyzes the conversion of PA into CDP-diacylglycerol. Fifth, CDP-diacylglycerol--glycerol-3-phosphate 3-phosphatidyltransferase synthesizes phosphatidylglycerophosphate (PGP). Sixth, phosphatidylglycerophosphatase and protein-tyrosine phosphatase dephosphorylates PGP to form phosphatidylglycerol (PG). Last, cardiolipin synthase catalyzes the synthesis of cardiolipin by transferring a phosphatidyl group from a second CDP-diacylglycerol to PG. It requires a divalent metal cation cofactor.

## Proteins
Glycerol-3-phosphate dehydrogenase [NAD(+)], cytoplasmic (GPD1, P21695); 1-Acyl-sn-glycerol-3-phosphate acyltransferase epsilon (AGPAT5, Q9NUQ2); Phosphatidate cytidylyltransferase 2 (CDS2, O95674); CDP-diacylglycerol--glycerol-3-phosphate 3-phosphatidyltransferase, mitochondrial (PGS1, Q32NB8); Phosphatidylglycerophosphatase and protein-tyrosine phosphatase 1 (PTPMT1, Q8WUK0); Cardiolipin synthase (CRLS1, Q9UJA2); Glycerol-3-phosphate acyltransferase

## Genes in the diagram
GPAM

## Metabolites
CDP-DG(12:0/14:0); CDP-DG(i-14:0/a-15:0); Coenzyme A; Cytidine monophosphate; Cytidine triphosphate; Dihydroxyacetone phosphate; Glycerol 3-phosphate; Hydrogen Ion; Lauroyl-CoA; LysoPA(12:0/0:0); NAD; NADH; PA(12:0/14:0); PG(16:0/16:0); PGP(12:0/14:0); Phosphate; Pyrophosphate; Tetradecanoyl-CoA ; Water

## Reactions among these elements
1. Dihydroxyacetone phosphate + NADH => Glycerol 3-phosphate + NAD; enzyme: Glycerol-3-phosphate dehydrogenase [NAD(+)], cytoplasmic (GPD1)
2. Lauroyl-CoA + Glycerol 3-phosphate => Coenzyme A + LysoPA(12:0/0:0); enzyme: Glycerol-3-phosphate acyltransferase (GPAM), glycerol-3-phosphate acyltransferase

## References
PMID 16678169, PMID 21173190, PMID 22409430, PMID 16460752